Path2Models BMID000000142790: Butanoate metabolism
Organism: Enterococcus faecium NRRL B-2354
7 reactions and 10 genes.
The model assigns no subsystems; reactions are grouped by the KEGG pathway of their KEGG reaction, so a group may be only a fragment of its pathway. Arrows are two-way because the pipeline did not curate directions.

1. acetyl-CoA:acetoacetyl-CoA C-acetyltransferase (thioester-hydrolysing, carboxymethyl-forming), EC 2.3.3.10, 4.1.3.5
   H(+) + CoA + (3S)-3-hydroxy-3-methylglutaryl-CoA(5-) ⇌ acetoacetyl-CoA(4-) + H2O + acetyl-CoA(4-)  (intracellular)
   Genes: M7W_1578

2. Acetyl-CoA:formate C-acetyltransferase, EC 1.97.1.4, 2.3.1.54
   CoA + pyruvate ⇌ acetyl-CoA(4-) + formate  (intracellular)
   Genes: M7W_1723 or M7W_1724 or M7W_1725 or M7W_1726

3. pyruvate:ferredoxin 2-oxidoreductase (CoA-acetylating), EC 1.2.7.-, 1.2.7.1
   H(+) + CO(2) + reduced ferredoxin + acetyl-CoA(4-) ⇌ CoA + oxidized ferredoxin + pyruvate  (intracellular)
   Genes: M7W_1723 or M7W_1724 or M7W_1725 or M7W_1726 or M7W_1240

4. pyruvate:pyruvate acetaldehydetransferase (decarboxylating), EC 2.2.1.6, 4.1.3.18
   H(+) + 2 pyruvate ⇌ CO(2) + 2-acetyllactate  (intracellular)
   Genes: M7W_1128

5. 2-Acetolactate carboxy-lyase, EC 4.1.1.5
   H(+) + 2-acetyllactate ⇌ CO(2) + (R)-acetoin  (intracellular)
   Genes: M7W_1129

6. butanal:NAD+ oxidoreductase (CoA-acylating), EC 1.2.1.10, 1.2.1.57
   H(+) + NADH(2-) + butanoyl-CoA ⇌ butanal + CoA + NAD(+)  (intracellular)
   Genes: M7W_427

7. Succinate:ubiquinone oxidoreductase, EC 1.3.5.1
   succinate(2-) + Ubiquinone ⇌ Ubiquinol + fumarate(2-)  (intracellular)
   Genes: M7W_852

Genes: M7W_1578, M7W_1128, M7W_427, M7W_1129, M7W_1723, M7W_1724, M7W_1725, M7W_1726, M7W_1240, M7W_852